Transport, extracellular in an organism or community that the file does not name
Subsystem of bin_38 (hariszaf/microbetag), a genome-scale metabolic model of an organism or community that the file does not name. It holds 18 reactions and 11 genes.
The model file names no subsystems; reactions are grouped by the subsystem or pathway that their identifiers have in BiGG, VMH, KEGG or MetaCyc, so a group may be only a fragment of its pathway.

reaction | equation | compartment | EC | gene rule | PMID
ABUTt2r: 4 aminobutyrate reversible transport in via proton symport | 4-Aminobutanoate [extracellular space] + H+ [extracellular space] -> 4-Aminobutanoate [cytosol] + H+ [cytosol] | several | - | bin_38_peg_1240 | -
ACALDt: Acetaldehyde reversible transport | Acetaldehyde [extracellular space] <-> Acetaldehyde [cytosol] | several | - | none (spontaneous) | -
ACMANApts: N-acetyl-D-mannosamine transport via PTS | N-Acetyl-D-mannosamine [extracellular space] + Phosphoenolpyruvate [cytosol] -> N-Acetyl-D-mannosamine 6-phosphate [cytosol] + Pyruvate [cytosol] | several | - | bin_38_peg_2066 | -
ALAt2r: L alanine reversible transport via proton symport | L-Alanine [extracellular space] + H+ [extracellular space] -> L-Alanine [cytosol] + H+ [cytosol] | several | - | bin_38_peg_657 | -
ARGt2r: L arganine reversible transport via proton symport | L-Arginine [extracellular space] + H+ [extracellular space] -> L-Arginine [cytosol] + H+ [cytosol] | several | - | bin_38_peg_2198 or bin_38_peg_2199 | -
BZt: Benzoate transport (diffusion) | Benzoate [extracellular space] <-> Benzoate [cytosol] | several | - | none (spontaneous) | -
DCYTt2: Deoxycytidine transport in via proton symport | Deoxycytidine [extracellular space] + H+ [extracellular space] -> Deoxycytidine [cytosol] + H+ [cytosol] | several | - | bin_38_peg_2838 | -
FE2t: Iron  II  transport | Fe2+ [extracellular space] -> Fe2+ [cytosol] | several | - | bin_38_peg_2184 | -
FUMt2_2: Fumarate transport via proton symport (2 H) | Fumarate [extracellular space] + 2 H+ [extracellular space] -> Fumarate [cytosol] + 2 H+ [cytosol] | several | - | bin_38_peg_2498 | -
GLCt2: D-glucose transport in via proton symport | D-Glucose [extracellular space] + H+ [extracellular space] -> D-Glucose [cytosol] + H+ [cytosol] | several | - | bin_38_peg_1906 | -
GUAt: Guanine transport | Guanine [extracellular space] <-> Guanine [cytosol] | several | - | bin_38_peg_9 | -
H2Ot: H2O transport via diffusion | H2O [extracellular space] <-> H2O [cytosol] | several | - | none (spontaneous) | -
MALt2_2: Malate transport via proton symport (2 H) | 2 H+ [extracellular space] + L-Malate [extracellular space] -> 2 H+ [cytosol] + L-Malate [cytosol] | several | - | bin_38_peg_2498 | -
PIt2r: Phosphate reversible transport via symport | H+ [extracellular space] + Phosphate [extracellular space] -> H+ [cytosol] + Phosphate [cytosol] | several | - | bin_38_peg_210 | -
THYMt: Thymine reversible transport via facilated diffusion | Thymine [extracellular space] <-> Thymine [cytosol] | several | - | bin_38_peg_9 | -
URAt: Uracil transport via facilated diffusion | Uracil [extracellular space] <-> Uracil [cytosol] | several | - | bin_38_peg_9 | -
URIt2: Uridine transport in via proton symport | H+ [extracellular space] + Uridine [extracellular space] -> H+ [cytosol] + Uridine [cytosol] | several | - | bin_38_peg_2838 | -
Boundary reactions, extracellular space, both ways: Pyridoxine.